MCF7_ecModel (SysBioChalmers/EnzymeConstrained_humanModels): Pentose and glucuronate interconversions
Organism: Homo sapiens
6 reactions and 6 genes.

reaction | equation | compartment | EC | gene rule | PMID
HMR_4590No1: (No1) | H+ [cytosol] + L-xylulose [cytosol] + NADPH [cytosol] + 0.000185185 prot_Q7Z4W1 [extracellular] → NADP+ [cytosol] + xylitol [cytosol] | several | - | DCXR | -
arm_HMR_4591: (arm) | NAD+ + xylitol → pmet_HMR_4591 | cytosol | - | PECR or MECR | -
HMR_8726No1: (No1) | ATP [cytosol] + D-ribulose [cytosol] + 2.83447e-05 prot_Q9H477 [extracellular] → ADP [cytosol] + ribulose-5-phosphate [cytosol] | several | - | RBKS | -
HMR_8729No1: (No1) | H2O [cytosol] + UDP-glucuronate [cytosol] + 0.000164366 prot_Q8NBZ7 [extracellular] → glucuronate [cytosol] + UDP [cytosol] | several | - | UXS1 | -
HMR_4595No1: (No1) | ADP [cytosol] + D-xylulose-5-phosphate [cytosol] + 7.93651e-06 prot_O75191 [extracellular] → ATP [cytosol] + D-xylulose [cytosol] | several | - | XYLB | -
HMR_4595_REVNo1: (reversible) (No1) | ATP [cytosol] + D-xylulose [cytosol] + 7.93651e-06 prot_O75191 [extracellular] → ADP [cytosol] + D-xylulose-5-phosphate [cytosol] | several | - | XYLB | -